De Novo Triacylglycerol Biosynthesis TG(a-25:0/17:0/10:0) (PW148466)

Organism: Mus musculus
Category: Metabolic
Propagated by homology from PW039813

Description:
A triglyceride (TG, triacylglycerol, TAG, or triacylglyceride) is an ester derived from glycerol and three fatty acids. Triglycerides are the main constituents of body fat in humans and other animals, as well as vegetable fat. They are also present in the blood to enable the bidirectional transference of adipose fat and blood glucose from the liver, and are a major component of human skin oils. (Wikipedia) De novo biosynthesis of triglycerides is also known as the phosphatidic acid pathway, and it is mainly associated with the liver and adipose tissue. All membrane-localized enzymes are coloured dark green in the image. First, dihydroxyacetone phosphate (or glycerone phosphate) from glycolysis is used by the cytosolic enzyme glycerol-3-phosphate dehydrogenase [NAD(+)] to synthesize sn-glycerol 3-phosphate. Second, the mitochondrial outer membrane enzyme glycerol-3-phosphate acyltransferase esterifies an acyl-group to the sn-1 position of sn-glycerol 3-phosphate to form 1-acyl-sn-glycerol 3-phosphate (lysophosphatidic acid or LPA). The next three steps are localized to the endoplasmic reticulum membrane. The enzyme 1-acyl-sn-glycerol-3-phosphate acyltransferase converts LPA into phosphatidic acid (1,2-diacyl-sn-glycerol 3-phosphate) by esterifying an acyl-group to the sn-2 position of the glycerol backbone. Next, magnesium-dependent phosphatidate phosphatase catalyzes the conversion of phosphatidic acid into diacylglycerol. Last, the enzyme diacylglycerol O-acyltransferase synthesizes triacylglycerol from diacylglycerol and a fatty acyl-CoA.

Proteins:
Glycerol-3-phosphate dehydrogenase [NAD(+)], cytoplasmic (Gpd1, P13707)

Metabolites:
Anteisopentacosanoyl-CoA; Coenzyme A; Decanoyl-CoA; DG(a-25:0/17:0/0:0); Dihydroxyacetone phosphate; Glycerol 3-phosphate; Heptadecanoyl-CoA; Hydrogen Ion; LysoPA(a-25:0/0:0); NAD; NADH; PA(a-25:0/17:0); Phosphate; TG(a-25:0/17:0/10:0); Water

Reactions among these elements:
1. Dihydroxyacetone phosphate + NADH => Glycerol 3-phosphate + NAD; catalysed by Glycerol-3-phosphate dehydrogenase [NAD(+)], cytoplasmic (Gpd1)
2. Anteisopentacosanoyl-CoA + Glycerol 3-phosphate => Coenzyme A + LysoPA(a-25:0/0:0); catalysed by Glycerol-3-phosphate acyltransferase (Gpam)
3. LysoPA(a-25:0/0:0) + Heptadecanoyl-CoA => Coenzyme A + PA(a-25:0/17:0); catalysed by 1-Acyl-sn-glycerol-3-phosphate acyltransferase (Agpat2)
4. PA(a-25:0/17:0) + Water => DG(a-25:0/17:0/0:0) + Phosphate; catalysed by Phosphatidate phosphatase (Lpin1)
5. DG(a-25:0/17:0/0:0) + Decanoyl-CoA => TG(a-25:0/17:0/10:0) + Coenzyme A; catalysed by Diacylglycerol O-acyltransferase